Cardiolipin Biosynthesis CL(18:0/18:0/20:3(11Z,14Z,17Z)/20:4(5Z,8Z,11Z,14Z)) (SMP0643604)

Organism: Rattus norvegicus
Category: Metabolite Pathway / Metabolic
Propagated by homology from SMP0212432

Description
Cardiolipin (CL) is an important component of the inner mitochondrial membrane where it constitutes about 20% of the total lipid composition. It is essential for the optimal function of numerous enzymes that are involved in mitochondrial energy metabolism (Wikipedia). Cardiolipin biosynthesis occurs mainly in the mitochondria, but there also exists an alternative synthesis route for CDP-diacylglycerol that takes place in the endoplasmic reticulum. This second route may supplement this pathway. All membrane-localized enzymes are coloured dark green in the image. First, dihydroxyacetone phosphate (or glycerone phosphate) from glycolysis is used by the cytosolic enzyme glycerol-3-phosphate dehydrogenase [NAD(+)] to synthesize sn-glycerol 3-phosphate. Second, the mitochondrial outer membrane enzyme glycerol-3-phosphate acyltransferase esterifies an acyl-group to the sn-1 position of sn-glycerol 3-phosphate to form 1-acyl-sn-glycerol 3-phosphate (lysophosphatidic acid or LPA). Third, the enzyme 1-acyl-sn-glycerol-3-phosphate acyltransferase converts LPA into phosphatidic acid (PA or 1,2-diacyl-sn-glycerol 3-phosphate) by esterifying an acyl-group to the sn-2 position of the glycerol backbone. PA is then transferred to the inner mitochondrial membrane to continue cardiolipin synthesis. Fourth, magnesium-dependent phosphatidate cytidylyltransferase catalyzes the conversion of PA into CDP-diacylglycerol. Fifth, CDP-diacylglycerol--glycerol-3-phosphate 3-phosphatidyltransferase synthesizes phosphatidylglycerophosphate (PGP). Sixth, phosphatidylglycerophosphatase and protein-tyrosine phosphatase dephosphorylates PGP to form phosphatidylglycerol (PG). Last, cardiolipin synthase catalyzes the synthesis of cardiolipin by transferring a phosphatidyl group from a second CDP-diacylglycerol to PG. It requires a divalent metal cation cofactor.

References
PMID 15057822, PMID 22673903, PMID 15489334, PMID 15632090